Propanoate metabolism in Enterococcus faecium UAA944
Subsystem of AGORA2 Enterococcus faecium UAA944, a genome-scale metabolic model of Enterococcus faecium UAA944, version 2.01. It holds 4 reactions and 4 genes.

1. Acetoacetyl Coenzyme A:Acetate Coa-Transferase, EC 6.2.1.16
   Acetoacetate + ATP + CoA -> Acetoacetyl-CoA + AMP + Diphosphate  (cytosol)
   Genes: unknown gene and SKO_RS10400

2. 2-Oxobutanoate formate lyase, EC 2.3.1.54
   2-Oxobutanoate + CoA -> Formate + Propanoyl-CoA  (cytosol)
   Genes: SKO_RS11630

3. Phosphate acetyltransferase, EC 2.3.1.8
   phosphate + Propanoyl-CoA -> CoA + Propanoyl phosphate  (cytosol)
   Genes: SKO_RS13350

4. Propionate kinase, EC 2.7.2.1
   ADP + Propanoyl phosphate <-> ATP + Propionate  (cytosol)
   Genes: SKO_RS15050